Methionine and cysteine metabolism in Cutibacterium acnes TypeIA2 P acn33
Subsystem of AGORA2 Cutibacterium acnes TypeIA2 P acn33, a genome-scale metabolic model of Cutibacterium acnes TypeIA2 P acn33, version 2.01. It holds 17 reactions and 21 genes.

- 3-Sulfino-L-alanine + Water + Nicotinamide adenine dinucleotide ⇌ 3-Sulfinopyruvate + Nicotinamide adenine dinucleotide - reduced + Ammonium in the cytosol. 3-Sulfinoalanine:NAD+ Oxidoreductase, encoded by TIA2EST2_RS11255.
- Acetyl-CoA + L-homoserine ⇌ O-Acetyl-L-homoserine + Coenzyme A in the cytosol. homoserine O-trans-acetylase (EC 2.3.1.31), encoded by 1114966.3.1248.peg.
- 3-Mercaptolactate + Nicotinamide adenine dinucleotide ⇌ proton + 3-mercaptopyruvate + Nicotinamide adenine dinucleotide - reduced in the cytosol. 3-Mercaptolactate:NAD+ Oxidoreductase (EC 1.1.1.27), encoded by TIA2EST2_RS09630 or WP_002515491.1 or TIA2EST2_RS00065 or TIA2EST2_RS04355.
- 3-mercaptopyruvate + Sulfite → Pyruvate + thiosulfate(2-) in the cytosol. 3-Mercaptopyruvate:Cyanide Sulfurtransferase (EC 2.8.1.2), encoded by TIA2EST2_RS06990.
- O-Acetyl-L-serine + Reduced thioredoxin + thiosulfate(2-) ⇌ Acetate + L-cysteine + proton + Sulfite + Oxidized thioredoxin in the cytosol. cysteine synthase (Thiosulfate) (EC 2.5.1.47), encoded by TIA2EST2_RS04725.
- L-cysteine + Water → Hydrogen sulfide + Ammonium + Pyruvate in the cytosol. Cysteine Desulfhydrase (EC 4.4.1.1), encoded by WP_041445757.1.
- O-Acetyl-L-serine + Hydrogen sulfide → Acetate + L-cysteine + proton in the cytosol. cysteine synthase (EC 2.5.1.47), encoded by 1114966.3.986_5.peg.
- L-Methionine Sulfoxide + Reduced thioredoxin ⇌ Water + L-methionine + Oxidized thioredoxin in the cytosol. L-methionine-S-oxide reductase, reversible (EC 1.8.4.13, 1.8.4.14), encoded by TIA2EST2_RS02770.
- ATP + Water + L-methionine → S-Adenosyl-L-methionine + hydrogenphosphate + Diphosphate in the cytosol. Methionine Adenosyltransferase (EC 2.5.1.6), encoded by TIA2EST2_RS05880.
- S-Adenosyl-L-methionine + 3-O-Methylmyricetin ⇌ S-Adenosyl-L-homocysteine + proton + 3,5-O-Dimethylmyricetin in the cytosol. S-adenosyl-L-methionine:myricetin O-methyltransferase, encoded by WP_002515421.1.
- S-Adenosyl-L-homocysteine + Water ⇌ Adenine + S-Ribosyl-L-homocysteine in the cytosol. S-adenosylhomocysteine nucleosidase reversible (EC 3.2.2.9), encoded by TIA2EST2_RS05380 and (TIA2EST2_RS05380 or WP_002518978.1).
- S-Ribosyl-L-homocysteine → 4,5-dihydroxy-2,3-pentanedione + L-homocysteine in the cytosol. S-ribosylhomocysteine cleavage enzyme (EC 4.4.1.21), encoded by WP_002550628.1 or TIA2EST2_RS02185 or TIA2EST2_RS11870.
- L-homocysteine + L-serine → L-cystathionine + Water in the cytosol. Cystathionine Beta-Synthase (EC 4.2.1.22), encoded by 1114966.3.986_5.peg.
- 3 S-Adenosyl-L-methionine ⇌ 3 5-Methylthioadenosine + 4 proton + Nicotianamine in the cytosol. S-adenosyl-L-methionine:S-adenosyl-L-methionine 3-amino-3-carboxypropyltransferase, encoded by TIA2EST2_RS04725.
- hydrogen cyanide + 3-mercaptopyruvate → proton + Pyruvate + thiocyanate in the cytosol. 3-Mercaptopyruvate Sulfurtransferase (EC 2.8.1.2), encoded by TIA2EST2_RS06990.
- Acetyl-CoA + L-serine → O-Acetyl-L-serine + Coenzyme A in the cytosol. Serine acetyltransferase (EC 2.3.1.30), encoded by 1114966.3.146_3.peg or 1114966.3.1804_1.peg.
- L-serine → Ammonium + Pyruvate in the cytosol. L-Serine Ammonia-Lyase Ec:4.3.1.17, encoded by TIA2EST2_RS01925 and TIA2EST2_RS01925.

Genes: TIA2EST2_RS11255, TIA2EST2_RS05380, WP_002518978.1, WP_002515421.1, TIA2EST2_RS04725, WP_041445757.1, 1114966.3.986_5.peg, TIA2EST2_RS06990, 1114966.3.1248.peg, TIA2EST2_RS09630, WP_002515491.1, TIA2EST2_RS00065, TIA2EST2_RS04355, TIA2EST2_RS05880, TIA2EST2_RS02770, WP_002550628.1, TIA2EST2_RS02185, TIA2EST2_RS11870, 1114966.3.146_3.peg, 1114966.3.1804_1.peg, TIA2EST2_RS01925